AGORA2 Pseudomonas fluorescens SS101: Glycerophospholipid metabolism (part 2 of 2)
Organism: Pseudomonas fluorescens SS101
173 reactions and 31 genes.
Reactions are grouped by the subsystem they have in other AGORA2 strains.

- Glycerol 3-phosphate + proton + fa1coa,Iso-C14:0 CoA Isotetradecanoyl-CoA -> 1-isotetradecanoyl-sn-glycerol 3-phosphate (12-methyl-tridecanoyl, iso-C14) + Coenzyme A in the cytoplasm. isotetradecanoyl-glycerol-3-phosphate O-acyltransferase (EC 2.3.1.15), encoded by PFLSS101_RS20210 or (PFLSS101_RS02665 and PFLSS101_RS19785). MetaNetX MNXR28664.
- 1-isotetradecanoyl-sn-glycerol 3-phosphate (12-methyl-tridecanoyl, iso-C14) + fa1coa,Iso-C14:0 CoA Isotetradecanoyl-CoA -> Coenzyme A + proton + 1,2-diisotetradecanoyl-sn-glycerol 3-phosphate (12-methyl-tridecanoyl, iso-C14) in the cytoplasm. isotetradecanoyl-1-acylglycerol-3-phosphate O-acyltransferase (EC 2.3.1.51), encoded by PFLSS101_RS07060 or PFLSS101_RS19600 or PFLSS101_RS26305 or PFLSS101_RS00120. MetaNetX MNXR28673.
- CTP + proton + 1,2-diisotetradecanoyl-sn-glycerol 3-phosphate (12-methyl-tridecanoyl, iso-C14) -> CDP-1,2-diisotetradecanoylglycerol (12-methyl-tridecanoyl, iso-C14) + Diphosphate in the cytoplasm. isotetradecanoyl-phosphatidate cytidylyltransferase (EC 2.7.7.41), encoded by PFLSS101_RS20105 or PFLSS101_RS00115. MetaNetX MNXR80503.
- CDP-1,2-diisotetradecanoylglycerol (12-methyl-tridecanoyl, iso-C14) + Glycerol 3-phosphate -> CMP + proton + Phosphatidylglycerophosphate (12-methyltridecanoyl, iso-C14) in the cytoplasm. isotetradecanoyl-CDPdiacylglycerolsn-glycerol-3-phosphate 3-phosphatidyltransferase (EC 2.7.8.5), encoded by PFLSS101_RS16520 or PFLSS101_RS00140. MetaNetX MNXR28718.
- CDP-1,2-diisotetradecanoylglycerol (12-methyl-tridecanoyl, iso-C14) + L-serine -> CMP + proton + Phosphatidylserine (12-methyl-tridecanoyl, iso-C14) in the cytoplasm. isotetradecanoyl-CDPdiacylglycerol-serine O-phosphatidyltransferase (EC 2.7.8.8), encoded by PFLSS101_RS14305 or PFLSS101_RS04435. MetaNetX MNXR28685.
- proton + Phosphatidylserine (12-methyl-tridecanoyl, iso-C14) -> Carbon dioxide + Phosphatidylethanolamine (12-methyl-tridecanoyl, iso-C14) in the cytoplasm. isotetradecanoyl-phosphatidylserine decarboxylase (EC 4.1.1.65), encoded by PFLSS101_RS23810. MetaNetX MNXR28691.
- Glycerol 3-phosphate + proton + fa3coa,Iso-C15:0 CoA Isopentadecanoyl-CoA -> 1-isopentadecanoyl-sn-glycerol 3-phosphate (13-methyl-tetradecanoyl, iso-C15) + Coenzyme A in the cytoplasm. isopentadecanoyl-glycerol-3-phosphate O-acyltransferase (EC 2.3.1.15), encoded by PFLSS101_RS20210 or (PFLSS101_RS02665 and PFLSS101_RS19785). MetaNetX MNXR28665.
- 1-isopentadecanoyl-sn-glycerol 3-phosphate (13-methyl-tetradecanoyl, iso-C15) + fa3coa,Iso-C15:0 CoA Isopentadecanoyl-CoA -> Coenzyme A + proton + 1,2-diisopentadecanoyl-sn-glycerol 3-phosphate (13-methyl-tetradecanoyl, iso-C15) in the cytoplasm. isopentadecanoyl-1-acylglycerol-3-phosphate O-acyltransferase (EC 2.3.1.51), encoded by PFLSS101_RS00120 or PFLSS101_RS19600 or PFLSS101_RS26305 or PFLSS101_RS07060. MetaNetX MNXR28674.
- CTP + proton + 1,2-diisopentadecanoyl-sn-glycerol 3-phosphate (13-methyl-tetradecanoyl, iso-C15) -> CDP-1,2-diisopentadecanoylglycerol (13-methyl-tetradecanoyl, iso-C15) + Diphosphate in the cytoplasm. isopentadecanoyl-phosphatidate cytidylyltransferase (EC 2.7.7.41), encoded by PFLSS101_RS00115 or PFLSS101_RS20105. MetaNetX MNXR80504.
- CDP-1,2-diisopentadecanoylglycerol (13-methyl-tetradecanoyl, iso-C15) + Glycerol 3-phosphate -> CMP + proton + Phosphatidylglycerophosphate (13-methyltetradecanoyl, iso-C15) in the cytoplasm. isopentadecanoyl-CDPdiacylglycerolsn-glycerol-3-phosphate 3-phosphatidyltransferase (EC 2.7.8.5), encoded by PFLSS101_RS16520 or PFLSS101_RS00140. MetaNetX MNXR28719.
- CDP-1,2-diisopentadecanoylglycerol (13-methyl-tetradecanoyl, iso-C15) + L-serine -> CMP + proton + Phosphatidylserine (13-methyl-tetradecanoyl, iso-C15) in the cytoplasm. isopentadecanoyl-CDPdiacylglycerol-serine O-phosphatidyltransferase (EC 2.7.8.8), encoded by PFLSS101_RS04435 or PFLSS101_RS14305. MetaNetX MNXR28686.
- proton + Phosphatidylserine (13-methyl-tetradecanoyl, iso-C15) -> Carbon dioxide + Phosphatidylethanolamine (13-methyl-tetradecanoyl, iso-C15) in the cytoplasm. isopentadecanoyl-phosphatidylserine decarboxylase (EC 4.1.1.65), encoded by PFLSS101_RS23810. MetaNetX MNXR28692.
- Glycerol 3-phosphate + proton + fa6coa,Iso-C16:0 CoA Isohexadecanoyl-CoA -> 1-isohexadecanoyl-sn-glycerol 3-phosphate (14-methyl-pentadecanoyl, iso-C16) + Coenzyme A in the cytoplasm. isohexadecanoyl-glycerol-3-phosphate O-acyltransferase (EC 2.3.1.15), encoded by PFLSS101_RS20210 or (PFLSS101_RS19785 and PFLSS101_RS02665). MetaNetX MNXR28667.
- 1-isohexadecanoyl-sn-glycerol 3-phosphate (14-methyl-pentadecanoyl, iso-C16) + fa6coa,Iso-C16:0 CoA Isohexadecanoyl-CoA -> Coenzyme A + proton + 1,2-diisohexadecanoyl-sn-glycerol 3-phosphate (14-methyl-pentadecanoyl, iso-C16) in the cytoplasm. isohexadecanoyl-1-acylglycerol-3-phosphate O-acyltransferase (EC 2.3.1.51), encoded by PFLSS101_RS19600 or PFLSS101_RS26305 or PFLSS101_RS07060 or PFLSS101_RS00120. MetaNetX MNXR28676.
- CTP + proton + 1,2-diisohexadecanoyl-sn-glycerol 3-phosphate (14-methyl-pentadecanoyl, iso-C16) -> CDP-1,2-diisohexadecanoylglycerol (14-methyl-pentadecanoyl, iso-C16) + Diphosphate in the cytoplasm. isohexadecanoyl-phosphatidate cytidylyltransferase (EC 2.7.7.41), encoded by PFLSS101_RS20105 or PFLSS101_RS00115. MetaNetX MNXR80506.
- CDP-1,2-diisohexadecanoylglycerol (14-methyl-pentadecanoyl, iso-C16) + Glycerol 3-phosphate -> CMP + proton + Phosphatidylglycerophosphate (14-methylpentadecanoyl, iso-C16) in the cytoplasm. isohexadecanoyl-CDPdiacylglycerolsn-glycerol-3-phosphate 3-phosphatidyltransferase (EC 2.7.8.5), encoded by PFLSS101_RS16520 or PFLSS101_RS00140. MetaNetX MNXR28721.
- CDP-1,2-diisohexadecanoylglycerol (14-methyl-pentadecanoyl, iso-C16) + L-serine -> CMP + proton + Phosphatidylserine (14-methyl-pentadecanoyl, iso-C16) in the cytoplasm. isohexadecanoyl-CDPdiacylglycerol-serine O-phosphatidyltransferase (EC 2.7.8.8), encoded by PFLSS101_RS14305 or PFLSS101_RS04435. MetaNetX MNXR28688.
- proton + Phosphatidylserine (14-methyl-pentadecanoyl, iso-C16) -> Carbon dioxide + Phosphatidylethanolamine (14-methyl-pentadecanoyl, iso-C16) in the cytoplasm. isohexadecanoyl-phosphatidylserine decarboxylase (EC 4.1.1.65), encoded by PFLSS101_RS23810. MetaNetX MNXR28694.
- Glycerol 3-phosphate + fa11coa, Iso-C17:0 CoA Isoheptadecanoyl-CoA -> 1-isoheptadecanoyl-sn-glycerol 3-phosphate (15-methyl-hexadecanoyl, iso-C17) + Coenzyme A in the cytoplasm. isoheptadecanoyl-glycerol-3-phosphate O-acyltransferase (EC 2.3.1.15), encoded by PFLSS101_RS20210 or (PFLSS101_RS19785 and PFLSS101_RS02665). MetaNetX MNXR28662.
- 1-isoheptadecanoyl-sn-glycerol 3-phosphate (15-methyl-hexadecanoyl, iso-C17) + fa11coa, Iso-C17:0 CoA Isoheptadecanoyl-CoA -> Coenzyme A + 1,2-diisoheptadecanoyl-sn-glycerol 3-phosphate (15-methyl-hexadecanoyl, iso-C17) in the cytoplasm. isoheptadecanoyl-1-acylglycerol-3-phosphate O-acyltransferase (EC 2.3.1.51), encoded by PFLSS101_RS00120 or PFLSS101_RS26305 or PFLSS101_RS19600 or PFLSS101_RS07060. MetaNetX MNXR28672.
- CTP + proton + 1,2-diisoheptadecanoyl-sn-glycerol 3-phosphate (15-methyl-hexadecanoyl, iso-C17) -> CDP-1,2-diisoheptadecanoylglycerol (15-methyl-hexadecanoyl, iso-C17) + Diphosphate in the cytoplasm. isoheptadecanoyl-phosphatidate cytidylyltransferase (EC 2.7.7.41), encoded by PFLSS101_RS20105 or PFLSS101_RS00115. MetaNetX MNXR80501.
- CDP-1,2-diisoheptadecanoylglycerol (15-methyl-hexadecanoyl, iso-C17) + Glycerol 3-phosphate -> CMP + proton + Phosphatidylglycerophosphate (15-methyl-hexadecanoyl, iso-C17) in the cytoplasm. isoheptadecanoyl-CDPdiacylglycerolsn-glycerol-3-phosphate 3-phosphatidyltransferase (EC 2.7.8.5), encoded by PFLSS101_RS00140 or PFLSS101_RS16520. MetaNetX MNXR28716.
- Water + Phosphatidylglycerophosphate (15-methyl-hexadecanoyl, iso-C17) -> Phosphatidylglycerol (15-methyl-hexadecanoyl, iso-C17) + hydrogenphosphate in the cytoplasm. isoheptadecanoyl-Phosphatidylglycerophosphate phosphohydrolase (EC 3.1.3.27), no gene assigned. MetaNetX MNXR28722.
- CDP-1,2-diisoheptadecanoylglycerol (15-methyl-hexadecanoyl, iso-C17) + L-serine -> CMP + proton + Phosphatidylserine (15-methyl-hexadecanoyl, iso-C17) in the cytoplasm. isoheptadecanoyl-CDPdiacylglycerol-serine O-phosphatidyltransferase (EC 2.7.8.8), encoded by PFLSS101_RS04435 or PFLSS101_RS14305. MetaNetX MNXR28683.
- proton + Phosphatidylserine (15-methyl-hexadecanoyl, iso-C17) -> Carbon dioxide + Phosphatidylethanolamine (15-methyl-hexadecanoyl, iso-C17) in the cytoplasm. isoheptadecanoyl-phosphatidylserine decarboxylase (EC 4.1.1.65), encoded by PFLSS101_RS23810. MetaNetX MNXR28689.
- Glycerol 3-phosphate + Nicotinamide adenine dinucleotide <-> Dihydroxyacetone phosphate + proton + Nicotinamide adenine dinucleotide - reduced in the cytoplasm. Glycerol-3-Phosphate Dehydrogenase (NAD) (EC 1.1.1.94), encoded by PFLSS101_RS17565. MetaNetX MNXR2438.
- Dihydroxyacetone phosphate + Water -> glycerone + hydrogenphosphate in the cytoplasm. Alkaline Phosphatase (EC 3.1.3.1), encoded by PFLSS101_RS12910. MetaNetX MNXR662.
- ATP + glycerone -> ADP + Dihydroxyacetone phosphate + proton in the cytoplasm. dihydroxyacetone kinase (EC 2.7.1.29), encoded by PFLSS101_RS11790 or PFLSS101_RS11795. MetaNetX MNXR1537.
- Glycerol 3-phosphate + Nicotinamide adenine dinucleotide phosphate -> Dihydroxyacetone phosphate + proton + Nicotinamide adenine dinucleotide phosphate - reduced in the cytoplasm. glycerol-3-phosphate dehydrogenase (NADP) (EC 1.1.1.94), encoded by PFLSS101_RS17565. Rhea 11099; KEGG R00844; MetaNetX MNXR99877.
- Glycerol 3-phosphate + Ubiquinone-8 -> Dihydroxyacetone phosphate + Ubiquinol-8 in the cytoplasm. glycerol-3-phosphate dehydrogenase (ubiquinone-8) (EC 1.1.99.5), encoded by PFLSS101_RS20720. MetaNetX MNXR69074.
- Glycerol 3-phosphate + Menaquinone 8 -> Dihydroxyacetone phosphate + Menaquinol 8 in the cytoplasm. glycerol-3-phosphate dehydrogenase (menaquinone-8) (EC 1.1.99.5), encoded by PFLSS101_RS20720. MetaNetX MNXR26706.
- 2-Demethylmenaquinone 8 + Glycerol 3-phosphate -> 2-Demethylmenaquinol 8 + Dihydroxyacetone phosphate in the cytoplasm. glycerol-3-phosphate dehydrogenase (demethylmenaquinone-8) (EC 1.1.99.5), encoded by PFLSS101_RS20720. MetaNetX MNXR69075.
- Flavin adenine dinucleotide oxidized + Glycerol 3-phosphate -> Dihydroxyacetone phosphate + Flavin adenine dinucleotide reduced in the cytoplasm. glycerol 3 phosphate dehydrogenase FAD irreversible, encoded by PFLSS101_RS20720.
- CDP-1,2-dioctadecanoylglycerol + L-serine -> CMP + proton + phosphatidylserine (dioctadecanoyl, n-C18:0) in the cytoplasm. Phosphatidylserine syntase (n-C18:0) (EC 2.7.8.8), encoded by PFLSS101_RS14305 or PFLSS101_RS04435. MetaNetX MNXR69817.
- proton + phosphatidylserine (dioctadecanoyl, n-C18:0) -> Carbon dioxide + phosphatidylethanolamine (dioctadecanoyl, n-C18:0) in the cytoplasm. Phosphatidylserine decarboxylase (n-C18:0) (EC 4.1.1.65), encoded by PFLSS101_RS23810. MetaNetX MNXR69806.
- ATP + Coenzyme A + Pimelate -> AMP + Pimeloyl-CoA + Diphosphate in the cytoplasm. 6-carboxyhexanoate-CoA ligase (EC 6.2.1.14), no gene assigned. MetaNetX MNXR1141.
- 1,2-Diacyl-sn-glycerol (didodecanoyl, n-C12:0) + ATP -> ADP + proton + 1,2-didodecanoyl-sn-glycerol 3-phosphate in the cytoplasm. diacylglycerol kinase (n-C12:0) (EC 2.7.1.107), encoded by PFLSS101_RS20445. MetaNetX MNXR94179.
- 1,2-Diacyl-sn-glycerol (ditetradecanoyl, n-C14:0) + ATP -> ADP + proton + 1,2-ditetradecanoyl-sn-glycerol 3-phosphate in the cytoplasm. diacylglycerol kinase (n-C14:0) (EC 2.7.1.107), encoded by PFLSS101_RS20445. MetaNetX MNXR94180.
- 1,2-Diacyl-sn-glycerol (ditetradec-7-enoyl, n-C14:1) + ATP -> ADP + proton + 1,2-ditetradec-7-enoyl-sn-glycerol 3-phosphate in the cytoplasm. diacylglycerol kinase (n-C14:1) (EC 2.7.1.107), encoded by PFLSS101_RS20445. MetaNetX MNXR94181.
- 1,2-Diacyl-sn-glycerol (dihexadecanoyl, n-C16:0) + ATP -> ADP + proton + 1,2-dihexadecanoyl-sn-glycerol 3-phosphate in the cytoplasm. diacylglycerol kinase (n-C16:0) (EC 2.7.1.107), encoded by PFLSS101_RS20445. MetaNetX MNXR82117.
- 1,2-Diacyl-sn-glycerol (dihexadec-9-enoyl, n-C16:1) + ATP -> ADP + proton + 1,2-dihexadec-9-enoyl-sn-glycerol 3-phosphate in the cytoplasm. diacylglycerol kinase (n-C16:1) (EC 2.7.1.107), encoded by PFLSS101_RS20445. MetaNetX MNXR94182.
- 1,2-Diacyl-sn-glycerol (dioctadecanoyl, n-C18:0) + ATP -> ADP + proton + 1,2-dioctadecanoyl-sn-glycerol 3-phosphate in the cytoplasm. diacylglycerol kinase (n-C18:0) (EC 2.7.1.107), encoded by PFLSS101_RS20445. MetaNetX MNXR94183.
- 1,2-Diacyl-sn-glycerol (dioctadec-11-enoyl, n-C18:1) + ATP -> ADP + proton + 1,2-dioctadec-11-enoyl-sn-glycerol 3-phosphate in the cytoplasm. diacylglycerol kinase (n-C18:1) (EC 2.7.1.107), encoded by PFLSS101_RS20445. MetaNetX MNXR94184.
- sn-Glycero-3-phosphocholine + Water -> Choline + Glycerol 3-phosphate + proton in the cytoplasm. Glycerophosphodiester Phosphodiesterase (Glycerophosphocholine) (EC 3.1.4.2, 3.1.4.46), encoded by PFLSS101_RS06390 or PFLSS101_RS18665. Rhea 16064; KEGG R01030; MetaNetX MNXR100410.
- 1,2-Dianteisoheptadecanoyl-sn-glycerol + ATP -> ADP + proton + 1,2-dianteisoheptadecanoyl-sn-glycerol 3-phosphate (14-methyl-hexadecanoyl, anteiso-C17) in the cytoplasm. anteisoheptadecanoyl-Diacylglycerol kinase (EC 2.7.1.107), encoded by PFLSS101_RS20445. MetaNetX MNXR28711.
- 1,2-Dianteisopentadecanoyl-sn-glycerol + ATP -> ADP + proton + 1,2-dianteisopentadecanoyl-sn-glycerol 3-phosphate (12-methyl-tetradecanoyl, anteiso-C15) in the cytoplasm. anteisopentadecanoyl-Diacylglycerol kinase (EC 2.7.1.107), encoded by PFLSS101_RS20445. MetaNetX MNXR28714.
- 1,2-Diisoheptadecanoyl-sn-glycerol + ATP -> ADP + proton + 1,2-diisoheptadecanoyl-sn-glycerol 3-phosphate (15-methyl-hexadecanoyl, iso-C17) in the cytoplasm. isoheptadecanoyl-Diacylglycerol kinase (EC 2.7.1.107), encoded by PFLSS101_RS20445. MetaNetX MNXR28710.
- 1,2-Diisohexadecanoyl-sn-glycerol + ATP -> ADP + proton + 1,2-diisohexadecanoyl-sn-glycerol 3-phosphate (14-methyl-pentadecanoyl, iso-C16) in the cytoplasm. isohexadecanoyl-Diacylglycerol kinase (EC 2.7.1.107), encoded by PFLSS101_RS20445. MetaNetX MNXR28715.
- 1,2-Diisopentadecanoyl-sn-glycerol + ATP -> ADP + proton + 1,2-diisopentadecanoyl-sn-glycerol 3-phosphate (13-methyl-tetradecanoyl, iso-C15) in the cytoplasm. isopentadecanoyl-Diacylglycerol kinase (EC 2.7.1.107), encoded by PFLSS101_RS20445. MetaNetX MNXR28713.
- 1,2-Diisotetradecanoyl-sn-glycerol + ATP -> ADP + proton + 1,2-diisotetradecanoyl-sn-glycerol 3-phosphate (12-methyl-tridecanoyl, iso-C14) in the cytoplasm. isotetradecanoyl-Diacylglycerol kinase (EC 2.7.1.107), encoded by PFLSS101_RS20445. MetaNetX MNXR28712.
- 1-Acyl-sn-glycero-3-phosphoethanolamine (n-C12:0) + Water -> laurate + sn-Glycero-3-phosphoethanolamine + proton in the cytoplasm. Lysophospholipase L1 (2-acylglycerophosphoethanolamine, n-C12:0) (EC 3.1.1.5), encoded by PFLSS101_RS06210 or PFLSS101_RS01510. MetaNetX MNXR94194.
- sn-Glycero-3-phosphoethanolamine + Water -> Ethanolamine + Glycerol 3-phosphate + proton in the cytoplasm. Glycerophosphodiester phosphodiesterase (Glycerophosphoethanolamine) (EC 3.1.4.46), encoded by PFLSS101_RS06390 or PFLSS101_RS18665. MetaNetX MNXR2803.
- 1-Acyl-sn-glycero-3-phosphoethanolamine (n-C14:0) + Water -> sn-Glycero-3-phosphoethanolamine + proton + tetradecanoate (n-C14:0) in the cytoplasm. Lysophospholipase L1 (2-acylglycerophosphoethanolamine, n-C14:0) (EC 3.1.1.5), encoded by PFLSS101_RS01510 or PFLSS101_RS06210. MetaNetX MNXR3277.
- 1-Acyl-sn-glycero-3-phosphoethanolamine (n-C14:1) + Water -> sn-Glycero-3-phosphoethanolamine + proton + tetradecenoate (n-C14:1) in the cytoplasm. Lysophospholipase L1 (2-acylglycerophosphoethanolamine, n-C14:1) (EC 3.1.1.5), encoded by PFLSS101_RS06210 or PFLSS101_RS01510. MetaNetX MNXR94195.
- 1-Acyl-sn-glycero-3-phosphoethanolamine (n-C16:0) + Water -> sn-Glycero-3-phosphoethanolamine + proton + Hexadecanoate (n-C16:0) in the cytoplasm. Lysophospholipase L1 (2-acylglycerophosphoethanolamine, n-C16:0) (EC 3.1.1.5), encoded by PFLSS101_RS01510 or PFLSS101_RS06210. MetaNetX MNXR3279.
- 1-Acyl-sn-glycero-3-phosphoethanolamine (n-C16:1) + Water -> sn-Glycero-3-phosphoethanolamine + proton + Hexadecenoate (n-C16:1) in the cytoplasm. Lysophospholipase L1 (2-acylglycerophosphoethanolamine, n-C16:1) (EC 3.1.1.5), encoded by PFLSS101_RS06210 or PFLSS101_RS01510. MetaNetX MNXR94196.
- 1-Acyl-sn-glycero-3-phosphoethanolamine (n-C18:0) + Water -> sn-Glycero-3-phosphoethanolamine + proton + octadecanoate (n-C18:0) in the cytoplasm. Lysophospholipase L1 (2-acylglycerophosphoethanolamine, n-C18:0) (EC 3.1.1.5), encoded by PFLSS101_RS06210 or PFLSS101_RS01510. MetaNetX MNXR80382.
- 1-Acyl-sn-glycero-3-phosphoethanolamine (n-C18:1) + Water -> sn-Glycero-3-phosphoethanolamine + proton + octadecenoate (n-C18:1) in the cytoplasm. Lysophospholipase L1 (2-acylglycerophosphoethanolamine, n-C18:1) (EC 3.1.1.5), encoded by PFLSS101_RS01510 or PFLSS101_RS06210. MetaNetX MNXR80383.
- 1-Acyl-sn-glycero-3-phosphoglycerol (n-C12:0) + Water -> laurate + Glycerophosphoglycerol + proton in the cytoplasm. Lysophospholipase L1 (2-acylglycerophosphoglycerol, n-C12:0) (EC 3.1.1.5), encoded by PFLSS101_RS01510 or PFLSS101_RS06210. MetaNetX MNXR94197.
- Glycerophosphoglycerol + Water -> Glycerol 3-phosphate + Glycerol + proton in the cytoplasm. Glycerophosphodiester phosphodiesterase (Glycerophosphoglycerol) (EC 3.1.4.46), encoded by PFLSS101_RS06390 or PFLSS101_RS18665. MetaNetX MNXR69183.
- 1-Acyl-sn-glycero-3-phosphoglycerol (n-C14:0) + Water -> Glycerophosphoglycerol + proton + tetradecanoate (n-C14:0) in the cytoplasm. Lysophospholipase L1 (2-acylglycerophosphoglycerol, n-C14:0) (EC 3.1.1.5), encoded by PFLSS101_RS01510 or PFLSS101_RS06210. MetaNetX MNXR94198.
- 1-Acyl-sn-glycero-3-phosphoglycerol (n-C14:1) + Water -> Glycerophosphoglycerol + proton + tetradecenoate (n-C14:1) in the cytoplasm. Lysophospholipase L1 (2-acylglycerophosphoglycerol, n-C14:1) (EC 3.1.1.5), encoded by PFLSS101_RS01510 or PFLSS101_RS06210. MetaNetX MNXR94199.
- 1-Acyl-sn-glycero-3-phosphoglycerol (n-C16:0) + Water -> Glycerophosphoglycerol + proton + Hexadecanoate (n-C16:0) in the cytoplasm. Lysophospholipase L1 (2-acylglycerophosphoglycerol, n-C16:0) (EC 3.1.1.5), encoded by PFLSS101_RS06210 or PFLSS101_RS01510. MetaNetX MNXR94200.
- 1-Acyl-sn-glycero-3-phosphoglycerol (n-C16:1) + Water -> Glycerophosphoglycerol + proton + Hexadecenoate (n-C16:1) in the cytoplasm. Lysophospholipase L1 (2-acylglycerophosphoglycerol, n-C16:1) (EC 3.1.1.5), encoded by PFLSS101_RS01510 or PFLSS101_RS06210. MetaNetX MNXR94201.
- 1-Acyl-sn-glycero-3-phosphoglycerol (n-C18:0) + Water -> Glycerophosphoglycerol + proton + octadecanoate (n-C18:0) in the cytoplasm. Lysophospholipase L1 (2-acylglycerophosphoglycerol, n-C18:0) (EC 3.1.1.5), encoded by PFLSS101_RS01510 or PFLSS101_RS06210. MetaNetX MNXR94202.
- 1-Acyl-sn-glycero-3-phosphoglycerol (n-C18:1) + Water -> Glycerophosphoglycerol + proton + octadecenoate (n-C18:1) in the cytoplasm. Lysophospholipase L1 (2-acylglycerophosphoglycerol, n-C18:1) (EC 3.1.1.5), encoded by PFLSS101_RS06210 or PFLSS101_RS01510. MetaNetX MNXR69346.
- 2-dodecanoyl-sn-glycerol 3-phosphate + Water -> laurate + Glycerol 3-phosphate + 2 proton in the cytoplasm. Lysophospholipase L2 (2-acylglycerophosphotidate, n-C12:0) (EC 3.1.1.5), encoded by PFLSS101_RS06210 or PFLSS101_RS01510. MetaNetX MNXR69347.
- 2-tetradecanoyl-sn-glycerol 3-phosphate + Water -> Glycerol 3-phosphate + 2 proton + tetradecanoate (n-C14:0) in the cytoplasm. Lysophospholipase L2 (2-acylglycerophosphotidate, n-C14:0) (EC 3.1.1.5), encoded by PFLSS101_RS06210 or PFLSS101_RS01510. MetaNetX MNXR69348.
- 2-tetradec-7-enoyl-sn-glycerol 3-phosphate + Water -> Glycerol 3-phosphate + 2 proton + tetradecenoate (n-C14:1) in the cytoplasm. Lysophospholipase L2 (2-acylglycerophosphotidate, n-C14:1) (EC 3.1.1.5), encoded by PFLSS101_RS01510 or PFLSS101_RS06210. MetaNetX MNXR69349.
- 2-hexadecanoyl-sn-glycerol 3-phosphate + Water -> Glycerol 3-phosphate + 2 proton + Hexadecanoate (n-C16:0) in the cytoplasm. Lysophospholipase L2 (2-acylglycerophosphotidate, n-C16:0) (EC 3.1.1.5), encoded by PFLSS101_RS06210 or PFLSS101_RS01510. MetaNetX MNXR83224.
- 2-hexadec-9-enoyl-sn-glycerol 3-phosphate + Water -> Glycerol 3-phosphate + 2 proton + Hexadecenoate (n-C16:1) in the cytoplasm. Lysophospholipase L2 (2-acylglycerophosphotidate, n-C16:1) (EC 3.1.1.5), encoded by PFLSS101_RS06210 or PFLSS101_RS01510. MetaNetX MNXR80385.
- 2-octadecanoyl-sn-glycerol 3-phosphate + Water -> Glycerol 3-phosphate + 2 proton + octadecanoate (n-C18:0) in the cytoplasm. Lysophospholipase L2 (2-acylglycerophosphotidate, n-C18:0) (EC 3.1.1.5), encoded by PFLSS101_RS06210 or PFLSS101_RS01510. MetaNetX MNXR83225.
- 2-octadec-11-enoyl-sn-glycerol 3-phosphate + Water -> Glycerol 3-phosphate + 2 proton + octadecenoate (n-C18:1) in the cytoplasm. Lysophospholipase L2 (2-acylglycerophosphotidate, n-C18:1) (EC 3.1.1.5), encoded by PFLSS101_RS01510 or PFLSS101_RS06210. MetaNetX MNXR69352.
- 2-Acyl-sn-glycero-3-phosphoethanolamine (n-C12:0) + Water -> laurate + sn-Glycero-3-phosphoethanolamine + proton in the cytoplasm. Lysophospholipase L2 (2-acylglycerophosphoethanolamine, n-C12:0) (EC 3.1.1.5), encoded by PFLSS101_RS06210 or PFLSS101_RS01510. MetaNetX MNXR94217.
- 2-Acyl-sn-glycero-3-phosphoethanolamine (n-C14:0) + Water -> sn-Glycero-3-phosphoethanolamine + proton + tetradecanoate (n-C14:0) in the cytoplasm. Lysophospholipase L2 (2-acylglycerophosphoethanolamine, n-C14:0) (EC 3.1.1.5), encoded by PFLSS101_RS01510 or PFLSS101_RS06210. MetaNetX MNXR3312.
- 2-Acyl-sn-glycero-3-phosphoethanolamine (n-C14:1) + Water -> sn-Glycero-3-phosphoethanolamine + proton + tetradecenoate (n-C14:1) in the cytoplasm. Lysophospholipase L2 (2-acylglycerophosphoethanolamine, n-C14:1) (EC 3.1.1.5), encoded by PFLSS101_RS06210 or PFLSS101_RS01510. MetaNetX MNXR94218.
- 2-Acyl-sn-glycero-3-phosphoethanolamine (n-C16:0) + Water -> sn-Glycero-3-phosphoethanolamine + proton + Hexadecanoate (n-C16:0) in the cytoplasm. Lysophospholipase L2 (2-acylglycerophosphoethanolamine, n-C16:0) (EC 3.1.1.5), encoded by PFLSS101_RS06210 or PFLSS101_RS01510. MetaNetX MNXR69370.
- 2-Acyl-sn-glycero-3-phosphoethanolamine (n-C16:1) + Water -> sn-Glycero-3-phosphoethanolamine + proton + Hexadecenoate (n-C16:1) in the cytoplasm. Lysophospholipase L2 (2-acylglycerophosphoethanolamine, n-C16:1) (EC 3.1.1.5), encoded by PFLSS101_RS06210 or PFLSS101_RS01510. MetaNetX MNXR94219.
- 2-Acyl-sn-glycero-3-phosphoethanolamine (n-C18:0) + Water -> sn-Glycero-3-phosphoethanolamine + proton + octadecanoate (n-C18:0) in the cytoplasm. Lysophospholipase L2 (2-acylglycerophosphoethanolamine, n-C18:0) (EC 3.1.1.5), encoded by PFLSS101_RS06210 or PFLSS101_RS01510. MetaNetX MNXR69371.
- 2-Acyl-sn-glycero-3-phosphoethanolamine (n-C18:1) + Water -> sn-Glycero-3-phosphoethanolamine + proton + octadecenoate (n-C18:1) in the cytoplasm. Lysophospholipase L2 (2-acylglycerophosphoethanolamine, n-C18:1) (EC 3.1.1.5), encoded by PFLSS101_RS01510 or PFLSS101_RS06210. MetaNetX MNXR94220.
- 2-Acyl-sn-glycero-3-phosphoglycerol (n-C12:0) + Water -> laurate + Glycerophosphoglycerol + proton in the cytoplasm. Lysophospholipase L2 (2-acylglycerophosphoglycerol, n-C12:0) (EC 3.1.1.5), encoded by PFLSS101_RS06210 or PFLSS101_RS01510. MetaNetX MNXR94221.
- 2-Acyl-sn-glycero-3-phosphoglycerol (n-C14:0) + Water -> Glycerophosphoglycerol + proton + tetradecanoate (n-C14:0) in the cytoplasm. Lysophospholipase L2 (2-acylglycerophosphoglycerol, n-C14:0) (EC 3.1.1.5), encoded by PFLSS101_RS06210 or PFLSS101_RS01510. MetaNetX MNXR94222.
- 2-Acyl-sn-glycero-3-phosphoglycerol (n-C14:1) + Water -> Glycerophosphoglycerol + proton + tetradecenoate (n-C14:1) in the cytoplasm. Lysophospholipase L2 (2-acylglycerophosphoglycerol, n-C14:1) (EC 3.1.1.5), encoded by PFLSS101_RS01510 or PFLSS101_RS06210. MetaNetX MNXR94223.
- 2-Acyl-sn-glycero-3-phosphoglycerol (n-C16:0) + Water -> Glycerophosphoglycerol + proton + Hexadecanoate (n-C16:0) in the cytoplasm. Lysophospholipase L2 (2-acylglycerophosphoglycerol, n-C16:0) (EC 3.1.1.5), encoded by PFLSS101_RS01510 or PFLSS101_RS06210. MetaNetX MNXR94224.
- 2-Acyl-sn-glycero-3-phosphoglycerol (n-C16:1) + Water -> Glycerophosphoglycerol + proton + Hexadecenoate (n-C16:1) in the cytoplasm. Lysophospholipase L2 (2-acylglycerophosphoglycerol, n-C16:1) (EC 3.1.1.5), encoded by PFLSS101_RS01510 or PFLSS101_RS06210. MetaNetX MNXR94225.
- 2-Acyl-sn-glycero-3-phosphoglycerol (n-C18:0) + Water -> Glycerophosphoglycerol + proton + octadecanoate (n-C18:0) in the cytoplasm. Lysophospholipase L2 (2-acylglycerophosphoglycerol, n-C18:0) (EC 3.1.1.5), encoded by PFLSS101_RS06210 or PFLSS101_RS01510. MetaNetX MNXR94226.
- 2-Acyl-sn-glycero-3-phosphoglycerol (n-C18:1) + Water -> Glycerophosphoglycerol + proton + octadecenoate (n-C18:1) in the cytoplasm. Lysophospholipase L2 (2-acylglycerophosphoglycerol, n-C18:1) (EC 3.1.1.5), encoded by PFLSS101_RS01510 or PFLSS101_RS06210. MetaNetX MNXR94227.